Lactobacillus reuteri JCM 1112 (Tjmoutinho/Lactobacillus): Glutathione metabolism
Organism: Limosilactobacillus reuteri subsp. reuteri JCM 1112 = DSM 20016
4 reactions and 5 genes.
The model file names no subsystems; reactions are grouped by the subsystem or pathway that their identifiers have in BiGG, VMH, KEGG or MetaCyc, so a group may be only a fragment of its pathway.

reaction | equation | compartment | EC | gene rule | PMID
L-cysteinylglycine dipeptidase | H2O + Cys-Gly <-> Glycine + L-Cysteine | cytosol | 3.4.11.1, 3.4.11.2, 3.4.11.23 | 557433_._4_._peg_._1437 or 557433_._4_._peg_._1235 | -
L-Glutamate:L-cysteine gamma-ligase (ADP-forming) | ATP + L-Glutamate + L-Cysteine -> ADP + Phosphate + H+ + gamma-Glutamylcysteine | cytosol | 6.3.2.2 | 557433_._4_._peg_._1447 or 557433_._4_._peg_._62 | -
glutathione gamma-glutamylaminopeptidase | L-Glutamate + Cys-Gly -> H2O + GSH | cytosol | 2.3.2.2, 3.4.19.13 | - | -
Thiosulfate:thiol sulfurtransferase | 2 GSH + H2S2O3 <-> H+ + Sulfite + Oxidized glutathione + H2S | cytosol | 2.8.1.3 | 557433_._4_._peg_._623 | -